De Novo Triacylglycerol Biosynthesis TG(i-21:0/18:0/i-13:0) (SMP0104068, PW105108)

Organism: Mus musculus
Category: Metabolic

Summary:
A triglyceride (TG, triacylglycerol, TAG, or triacylglyceride) is an ester derived from glycerol and three fatty acids. Triglycerides are the main constituents of body fat in humans and other animals, as well as vegetable fat. They are also present in the blood to enable the bidirectional transference of adipose fat and blood glucose from the liver, and are a major component of human skin oils (Wikipedia). De novo biosynthesis of triglycerides is also known as the phosphatidic acid pathway, and it is mainly associated with the liver and adipose tissue. All membrane-localized enzymes are coloured dark green in the image. First, dihydroxyacetone phosphate (or glycerone phosphate) from glycolysis is used by the cytosolic enzyme glycerol-3-phosphate dehydrogenase [NAD(+)] to synthesize sn-glycerol 3-phosphate. Second, the mitochondrial outer membrane enzyme glycerol-3-phosphate acyltransferase esterifies an acyl-group to the sn-1 position of sn-glycerol 3-phosphate to form 1-acyl-sn-glycerol 3-phosphate (lysophosphatidic acid or LPA). The next three steps are localized to the endoplasmic reticulum membrane. The enzyme 1-acyl-sn-glycerol-3-phosphate acyltransferase converts LPA into phosphatidic acid (1,2-diacyl-sn-glycerol 3-phosphate) by esterifying an acyl-group to the sn-2 position of the glycerol backbone. Next, magnesium-dependent phosphatidate phosphatase catalyzes the conversion of phosphatidic acid into diacylglycerol. Last, the enzyme diacylglycerol O-acyltransferase synthesizes triacylglycerol from diacylglycerol and a fatty acyl-CoA.

Proteins:
Diacylglycerol O-acyltransferase 1 (Dgat1, Q9Z2A7); Glycerol-3-phosphate acyltransferase 1, mitochondrial (Gpam, Q61586); Phosphatidate phosphatase LPIN1 (Lpin1, Q91ZP3); 1-acyl-sn-glycerol-3-phosphate acyltransferase beta (Agpat2, Q8K3K7); Glycerol-3-phosphate dehydrogenase [NAD(+)], cytoplasmic (Gpd1, P13707)

Metabolites:
Coenzyme A; DG(i-21:0/18:0/0:0); Dihydroxyacetone phosphate; Glycerol 3-phosphate; Hydrogen Ion; Isoheneicosanoyl-CoA; Isotridecanoyl-CoA; LPA(i-21:0/0:0); NAD; NADH; PA(i-21:0/18:0); Phosphate; Stearoyl-CoA; TG(i-21:0/18:0/i-13:0); Water

Reactions:
1. NADH + Dihydroxyacetone phosphate + Hydrogen Ion => NAD + Glycerol 3-phosphate; catalyst: Glycerol-3-phosphate dehydrogenase [NAD(+)], cytoplasmic (Gpd1)
2. Isoheneicosanoyl-CoA + Glycerol 3-phosphate => Coenzyme A + LPA(i-21:0/0:0); catalyst: Glycerol-3-phosphate acyltransferase 1, mitochondrial (Gpam)
3. Transport: LPA(i-21:0/0:0) [Mitochondrial Outer Membrane] => LPA(i-21:0/0:0) [Endoplasmic Reticulum Membrane]
4. Stearoyl-CoA + LPA(i-21:0/0:0) => Coenzyme A + PA(i-21:0/18:0); catalyst: 1-acyl-sn-glycerol-3-phosphate acyltransferase beta (Agpat2)
5. Water + PA(i-21:0/18:0) => DG(i-21:0/18:0/0:0) + Phosphate; catalyst: Phosphatidate phosphatase LPIN1 (Lpin1)
6. DG(i-21:0/18:0/0:0) + Isotridecanoyl-CoA => Coenzyme A + TG(i-21:0/18:0/i-13:0); catalyst: Diacylglycerol O-acyltransferase 1 (Dgat1)

Linked pathways:
Glycolysis via Dihydroxyacetone phosphate